One subsystem of Path2Models BMID000000142316, a genome-scale metabolic model of Candidatus Methanomethylophilus alvus Mx1201: 9 reactions and 8 genes.
The model assigns no subsystems; reactions are grouped by the KEGG pathway of their KEGG reaction, so a group may be only a fragment of its pathway. Arrows are two-way because the pipeline did not curate directions.

1. acetyl-CoA:acetoacetyl-CoA C-acetyltransferase (thioester-hydrolysing, carboxymethyl-forming), EC 2.3.3.10, 4.1.3.5
   H(+) + CoA + (3S)-3-hydroxy-3-methylglutaryl-CoA(5-) ⇌ acetoacetyl-CoA(4-) + H2O + acetyl-CoA(4-)  (intracellular)
   Genes: MMALV_RS02750
   KEGG R01978

2. Acetyl-CoA:acetyl-CoA C-acetyltransferase, EC 2.3.1.16, 2.3.1.9
   CoA + acetoacetyl-CoA(4-) ⇌ 2 acetyl-CoA(4-)  (intracellular)
   Genes: MMALV_RS02755 or MMALV_RS08245
   KEGG R00238

3. L-Isoleucine:oxygen oxidoreductase (deaminating), EC 1.4.3.2
   H2O + L-isoleucine zwitterion + dioxygen ⇌ NH4(+) + hydrogen peroxide + (S)-3-methyl-2-oxovalerate  (intracellular)
   Genes: MMALV_RS00340
   KEGG R02197

4. L-Isoleucine:2-oxoglutarate aminotransferase, EC 2.6.1.42, 2.6.1.67
   2-oxoglutarate + L-isoleucine zwitterion ⇌ (S)-3-methyl-2-oxovalerate + L-glutamate  (intracellular)
   Genes: MMALV_RS00340
   KEGG R02199

5. L-Valine:2-oxoglutarate aminotransferase, EC 2.6.1.42, 2.6.1.6
   3-methyl-2-oxobutanoate + L-glutamate ⇌ L-valine zwitterion + 2-oxoglutarate  (intracellular)
   Genes: MMALV_RS00340
   KEGG R01214

6. L-Leucine:2-oxoglutarate aminotransferase, EC 2.6.1.42, 2.6.1.6, 2.6.1.67
   4-methyl-2-oxopentanoate + L-glutamate ⇌ L-leucine zwitterion + 2-oxoglutarate  (intracellular)
   Genes: MMALV_RS00340
   KEGG R01090

7. L-leucine:NAD+ oxidoreductase (deaminating), EC 1.4.1.9
   H(+) + NADH(2-) + NH4(+) + 4-methyl-2-oxopentanoate ⇌ L-leucine zwitterion + H2O + NAD(+)  (intracellular)
   Genes: MMALV_RS00340
   KEGG R01088

8. L-Valine:NAD+ oxidoreductase(deaminating), EC 1.4.1.23, 1.4.1.9
   H(+) + NADH(2-) + NH4(+) + 3-methyl-2-oxobutanoate ⇌ L-valine zwitterion + H2O + NAD(+)  (intracellular)
   Genes: MMALV_RS00340
   KEGG R01434

9. enzyme N6-(dihydrolipoyl)lysine:NAD+ oxidoreductase, EC 1.8.1.4
   H(+) + NADH(2-) + Enzyme N6-(lipoyl)lysine ⇌ dihydrolipoylprotein + NAD(+)  (intracellular)
   Genes: MMALV_RS05910 or MMALV_RS05915 or MMALV_RS05920 or MMALV_RS05925
   KEGG R07618

Subsystem: Valine, leucine and isoleucine degradation